allOutput (diCenzo-GC/S_meliloti_pSymA_swapping): beta-Alanine metabolism
Organism: an organism or community that the file does not name
4 reactions and 5 genes.
The model file names no subsystems; reactions are grouped by the subsystem or pathway that their identifiers have in BiGG, VMH, KEGG or MetaCyc, so a group may be only a fragment of its pathway.

1. Malonyl-CoA carboxy-lyase, EC 4.1.1.9
   H+ + Malonyl-CoA ⇌ CO2 + Acetyl-CoA  (cytosol)
   Genes: Annotated_BL225C.CDS.11017

2. 3-Oxopropanoate:NAD+ oxidoreductase (decarboxylating,, EC 1.2.1.18, 1.2.1.27
   CoA + NAD + 3-Oxopropanoate ⇌ NADH + CO2 + Acetyl-CoA  (cytosol)
   Genes: Annotated_BL225C.CDS.7479

3. L-Alanine:3-oxopropanoate aminotransferase, EC 2.6.1.18
   3-Oxopropanoate + L-Alanine ⇌ Pyruvate + beta-Alanine  (cytosol)
   Genes: Annotated_BL225C.CDS.10195 or Annotated_BL225C.CDS.9362

4. Pantoate beta alanine ligase AMP forming, EC 6.3.2.1
   ATP + beta-Alanine + Pantoate → PAN + PPi + AMP  (cytosol)
   Genes: Annotated_BL225C.CDS.9116